SRR9275034.asm1 (Gibbons-Lab/2021_microbiome_course_data): Central Metabolism
Organism: an organism or community that the file does not name
3 reactions and 4 genes.
The model file names no subsystems; reactions are grouped by the subsystem or pathway that their identifiers have in BiGG, VMH, KEGG or MetaCyc, so a group may be only a fragment of its pathway.

1. 1,3-propanediol dehydrogenase, EC 1.1.1.202
   3-Hydroxypropanal + H+ + NADH <=> 1,3-Propanediol + NAD+  (cytosol)
   Genes: k141_34_6

2. Fumarate reductase / succinate dehydrogenase (irreversible) (periplasmic, membrane potential dissipating)
   2 H+ [periplasm] + Menaquinone 8 [cytosol] + Succinate [cytosol] => Fumarate [cytosol] + 2 H+ [cytosol] + Menaquinol 8 [cytosol]
   Genes: k141_49_34 and k141_49_35

3. Pyruvate,phosphate dikinase., EC 2.7.9.1
   ATP + Phosphate + Pyruvate => AMP + H+ + Phosphoenolpyruvate + Diphosphate  (cytosol)
   Genes: k141_35_16

Genes: k141_34_6, k141_49_34, k141_49_35, k141_35_16